blankName (saracardoso/Metabolic_Models): Transport reactions (part 17 of 21)
Organism: Homo sapiens
4034 reactions and 586 genes.

3217. Transport of F1Alpha, Golgi Apparatus (MAR11355)
   F1alpha [extracellular] ⇌ F1alpha [Golgi apparatus]

3218. MAR08259
   F1alpha [Golgi apparatus] → F1alpha [lysosome] Closed in the default model.

3219. Transport of gncore  1, Golgi Apparatus (MAR11356)
   glcnac-alpha-1,4-core 1 [Golgi apparatus] → glcnac-alpha-1,4-core 1 [cytosol] Closed in the default model.

3220. Extracellular Transport of gncore  1 (MAR11298)
   glcnac-alpha-1,4-core 1 [cytosol] → glcnac-alpha-1,4-core 1 [extracellular] Closed in the default model.

3221. Transport of 3-(4-Hydroxyphenyl)Lactate, Mitochondrial (MAR11357)
   4-hydroxyphenyllactate [cytosol] + H+ [cytosol] → H+ [mitochondria] + 4-hydroxyphenyllactate [mitochondria] Closed in the default model.

3222. Transport of 3-Hydroxy-Isobutyrate, Mitochondrial (MAR11358)
   3-hydroxyisobutyrate [mitochondria] → 3-hydroxyisobutyrate [cytosol]

3223. Transport of 3-Hydroxy-2-Methylpropanoate, Diffusion (MAR09969), EC 3.1.1.4
   3-hydroxyisobutyrate [cytosol] ⇌ 3-hydroxyisobutyrate [extracellular]

3224. Transport of 3-Hydroxypropionate, Mitochondrial (MAR11359)
   hydracrylate [cytosol] ⇌ hydracrylate [mitochondria]

3225. Transport of N-Acetyl-L-Glutamate, Mitochondrial (MAR11360), EC 6.2.1.2
   N-acetyl-L-glutamate [cytosol] → N-acetyl-L-glutamate [mitochondria] Closed in the default model.

3226. Transport of L-Homoserine, Mitochondrial (MAR11362)
   homoserine [mitochondria] → homoserine [cytosol] Closed in the default model.

3227. Transport of Phosphatidyl Glycerol Phosphate, Mitochondrial (MAR11363), EC 6.2.1.2
   PGP-CL pool [mitochondria] → PGP-CL pool [cytosol] Closed in the default model.

3228. Transport of O-Methylhippurate, Extracellular (MAR11364)
   O-methylhippurate [cytosol] → O-methylhippurate [extracellular]
   Evidence: PMID 4436409 Closed in the default model.

3229. Transport of Prostaglandin E2, Mitochondrial (MAR11367)
   prostaglandin E2 [mitochondria] → prostaglandin E2 [cytosol] Closed in the default model.

3230. Transport of 5Alpha-Cholest-7-En-3Beta-Ol, Endoplasmatic Reticulum (MAR11370)
   lathosterol [cytosol] ⇌ lathosterol [endoplasmic reticulum]

3231. Transport of Phosphatidylglycerol, Endoplasmatic Reticulum (MAR11371)
   PG-CL pool [mitochondria] → PG-CL pool [cytosol] Closed in the default model.

3232. Phosphatidylglycerol Transport (MAR01607), EC 3.1.3.18
   PG-CL pool [extracellular] ⇌ PG-CL pool [cytosol]
   Evidence: PMID 2164460, 6290284

3233. Phosphatidylglycerol Transport by ABCa3 (MAR09897)
   ATP [cytosol] + H2O [cytosol] + PG-CL pool [cytosol] → ADP [cytosol] + H+ [cytosol] + Pi [cytosol] + PG-CL pool [extracellular]
   Genes: ABCA3 Closed in the default model.

3234. Transport of Phosphorylase-Limit Dextrin (MAR11372)
   glycogenin G4G4 [cytosol] → glycogenin G4G4 [extracellular] Closed in the default model.

3235. Transport of 3Alpha, 7Alpha-Dihydroxy-5Beta-Cholestanate, Active Transport (MAR11374)
   3alpha,7alpha-dihydroxy-5beta-cholestanate [cytosol] + ATP [cytosol] + H2O [cytosol] → ADP [cytosol] + H+ [cytosol] + Pi [cytosol] + 3alpha,7alpha-dihydroxy-5beta-cholestanate [extracellular]
   Genes: ABCB11 or ABCC3 or ABCC11
   Evidence: PMID 19498215 Closed in the default model.

3236. Transport of 3Alpha, 7Alpha-Dihydroxy-5Beta-Cholestanate, Sodium Symport (MAR11375)
   3alpha,7alpha-dihydroxy-5beta-cholestanate [cytosol] + Na+ [cytosol] ⇌ Na+ [extracellular] + 3alpha,7alpha-dihydroxy-5beta-cholestanate [extracellular]
   Genes: SLC10A1
   Evidence: PMID 19498215

3237. Transport of 3Alpha, 7Alpha, 12Alpha-Trihydroxy-5Beta-Cholestanoate, Active Transport (MAR11377)
   3alpha,7alpha,12alpha-trihydroxy-5beta-cholestanate [cytosol] + ATP [cytosol] + H2O [cytosol] → ADP [cytosol] + H+ [cytosol] + Pi [cytosol] + 3alpha,7alpha,12alpha-trihydroxy-5beta-cholestanate [extracellular]
   Genes: ABCB11 or ABCC3 or ABCC11
   Evidence: PMID 19498215 Closed in the default model.

3238. Transport of 3Alpha, 7Alpha, 12Alpha-Trihydroxy-5Beta-Cholestanoate, Sodium Symport (MAR11378)
   3alpha,7alpha,12alpha-trihydroxy-5beta-cholestanate [cytosol] + Na+ [cytosol] ⇌ Na+ [extracellular] + 3alpha,7alpha,12alpha-trihydroxy-5beta-cholestanate [extracellular]
   Genes: SLC10A1
   Evidence: PMID 19498215

3239. Transport of 5Beta-Cholestane-3Alpha, 7Alpha, 26-Triol, Active Transport (MAR11380)
   5beta-cholestane-3alpha,7alpha,26-triol [cytosol] + ATP [cytosol] + H2O [cytosol] → ADP [cytosol] + H+ [cytosol] + Pi [cytosol] + 5beta-cholestane-3alpha,7alpha,26-triol [extracellular]
   Genes: ABCB11 or ABCC3 or ABCC11
   Evidence: PMID 19498215 Closed in the default model.

3240. Transport of 5Beta-Cholestane-3Alpha, 7Alpha, 26-Triol, Sodium Symport (MAR11381)
   5beta-cholestane-3alpha,7alpha,26-triol [cytosol] + Na+ [cytosol] → Na+ [extracellular] + 5beta-cholestane-3alpha,7alpha,26-triol [extracellular]
   Genes: SLC10A1
   Evidence: PMID 19498215 Closed in the default model.

3241. Transport of 7-Ketolithocholate, Active Transport (MAR11388)
   ATP [cytosol] + H2O [cytosol] + 7-Ketolithocholate [cytosol] → ADP [cytosol] + H+ [cytosol] + Pi [cytosol] + 7-Ketolithocholate [extracellular]
   Genes: ABCB11 or ABCC3 or ABCC11
   Evidence: PMID 19498215 Closed in the default model.

3242. Transport of 7-Ketolithocholate, Sodium Symport (MAR11389)
   Na+ [cytosol] + 7-Ketolithocholate [cytosol] → Na+ [extracellular] + 7-Ketolithocholate [extracellular]
   Genes: SLC10A1
   Evidence: PMID 19498215 Closed in the default model.

3243. Transport of Glycylleucine by the Apical Pept1 Amino Acid Transporters (MAR11412)
   H+ [extracellular] + Glycylleucine [extracellular] → H+ [cytosol] + Glycylleucine [cytosol]
   Genes: SLC15A1
   Evidence: PMID 7858848, 14965252, 14977407, 10330047

3244. Transport of Phenylpyruvate via Proton Symport (MAR11442)
   H+ [extracellular] + phenylpyruvate [extracellular] ⇌ H+ [cytosol] + phenylpyruvate [cytosol]
   Genes: SLC16A7 or SLC16A3 or SLC16A1
   Evidence: PMID 4418160

3245. Transport of Phenylpyruvate via Proton Symport, Mitochondrial (MAR11443)
   H+ [mitochondria] + phenylpyruvate [mitochondria] ⇌ H+ [cytosol] + phenylpyruvate [cytosol]
   Genes: MPC1 and MPC2
   Evidence: PMID 22883228, 25748677

3246. Transport 3-Methoxy-4-Hydroxymandelate, Extracellular (MAR11445)
   vanillylmandelate [cytosol] → vanillylmandelate [extracellular]
   Evidence: PMID 15317907

3247. Transport of Glyoxylate, Extracellular (MAR11447)
   glyoxalate [cytosol] → glyoxalate [extracellular]
   Evidence: PMID 17055076, 23966945

3248. 2-Methylbutyrylglycine Transport, Mitochondrial (MAR11449)
   2-methylbutyrylglycine [mitochondria] → 2-methylbutyrylglycine [cytosol] Closed in the default model.

3249. 3-Methyl-Crotonyl-Glycine Transport, Mitochondrial (MAR11452)
   3-methylcrotonoylglycine [mitochondria] → 3-methylcrotonoylglycine [cytosol] Closed in the default model.

3250. Isovalerylglycine Transport, Mitochondrial (MAR11455)
   isovalerylglycine [mitochondria] → isovalerylglycine [cytosol]

3251. Transport of N-Acetyl-Tyrosine into Cytosol (MAR11459)
   N-Acetyl-Tyrosine [mitochondria] → N-Acetyl-Tyrosine [cytosol]
   Evidence: PMID 7705801, 2507878, 11005799 Closed in the default model.

3252. Secretion of N-Acetyl-Tyrosine (MAR11460)
   N-Acetyl-Tyrosine [cytosol] → N-Acetyl-Tyrosine [extracellular]
   Evidence: PMID 7705801, 2507878, 11005799 Closed in the default model.

3253. Transport of Succinylacetone (MAR11465)
   Succinylacetone [cytosol] → Succinylacetone [extracellular]

3254. Transport of Acetyl-Vanilalanine (MAR11471)
   N-Acetylvanilalanine [mitochondria] → N-Acetylvanilalanine [cytosol] Closed in the default model.

3255. Secretion of Acetyl-Vanilalanine (MAR11472)
   N-Acetylvanilalanine [cytosol] → N-Acetylvanilalanine [extracellular] Closed in the default model.

3256. Secretion of Vanil-Lactate (MAR11473)
   Vanil-Lactate [cytosol] → Vanil-Lactate [extracellular] Closed in the default model.

3257. Transport of 2-Hydroxy-3-Methyl-Valerate (MAR11477)
   2-Hydroxy-3-Methyl-Valerate [cytosol] → 2-Hydroxy-3-Methyl-Valerate [extracellular] Closed in the default model.

3258. Transport of 2-Hydroxy-Isovalerate (MAR11480)
   2-Hydroxy-Isovalerate [cytosol] ⇌ 2-Hydroxy-Isovalerate [extracellular]

3259. Transport of 2-Methyl-3-Hydroxy-Butyrate, Mitochondrial (MAR11483)
   2-Methyl-3-Hydroxy-Butyrate [mitochondria] → 2-Methyl-3-Hydroxy-Butyrate [cytosol] Closed in the default model.

3260. Transport of 2-Methyl-3-Hydroxy-Butyrate, Extracellular (MAR11484)
   2-Methyl-3-Hydroxy-Butyrate [cytosol] → 2-Methyl-3-Hydroxy-Butyrate [extracellular] Closed in the default model.

3261. Transport of 2-Methyl-3-Oxo-Valerate, Mitochondrial (MAR11488)
   2-Methyl-3-Oxo-Valerate [mitochondria] → 2-Methyl-3-Oxo-Valerate [cytosol]

3262. Transport of 2-Methyl-3-Hydroxy-Valerate (MAR11490)
   2-Methyl-3-Hydroxy-Valerate [cytosol] → 2-Methyl-3-Hydroxy-Valerate [extracellular]

3263. Transport of 3-Hydroxy-3-Methyl-Glutarate (MAR11493)
   3-Hydroxy-3-Methyl-Glutarate [cytosol] → 3-Hydroxy-3-Methyl-Glutarate [extracellular]

3264. Transport of 3-Methyl-Glutaconate, Mitochondrial (MAR11496)
   3-Methyl-Glutaconate [mitochondria] → 3-Methyl-Glutaconate [cytosol] Closed in the default model.

3265. Transport of 3-Methyl-Glutaconate, Extracellular (MAR11497)
   3-Methyl-Glutaconate [cytosol] → 3-Methyl-Glutaconate [extracellular] Closed in the default model.

3266. Transport of 3-Methyl-Glutarate (MAR11500)
   3-Methyl-Glutarate [cytosol] → 3-Methyl-Glutarate [extracellular] Closed in the default model.

3267. Transport of Propionyl-Glycine, Mitochondrial (MAR11503)
   Propionyl-Glycine [mitochondria] → Propionyl-Glycine [cytosol] Closed in the default model.

3268. Transport of Propionyl-Glycine, Extracellular (MAR11504)
   Propionyl-Glycine [cytosol] → Propionyl-Glycine [extracellular] Closed in the default model.

3269. Transport of Mevalonate-Lactone (MAR11507)
   Mevalonate-Lactone [cytosol] → Mevalonate-Lactone [extracellular]
   Evidence: PMID 11522061 Closed in the default model.

3270. Transport of Tiglylglycine, Mitochondrial (MAR11510)
   Tiglyl Glycine [mitochondria] → Tiglyl Glycine [cytosol] Closed in the default model.

3271. Transport of Tiglylglycine, Extracellular (MAR11511)
   Tiglyl Glycine [cytosol] → Tiglyl Glycine [extracellular] Closed in the default model.

3272. Transport of 3-Hydroxy-Glutarate, Mitochondrial (MAR11516)
   3-Hydroxy-Glutarate [mitochondria] → 3-Hydroxy-Glutarate [cytosol]
   Evidence: PMID 16573641, 18348873, 16111821

3273. Transport of 3-Hydroxy-Glutarate, Extracellular (MAR11517)
   3-Hydroxy-Glutarate [cytosol] → 3-Hydroxy-Glutarate [extracellular]
   Evidence: PMID 16573641, 18348873, 16111821

3274. Transport of Glutaconate, Mitochondrial (MAR11522)
   Glutaconate [mitochondria] → Glutaconate [cytosol]
   Evidence: PMID 15922108 Closed in the default model.

3275. Transport of Glutaconate, Extracellular (MAR11523)
   Glutaconate [cytosol] → Glutaconate [extracellular]
   Evidence: PMID 15922108 Closed in the default model.

3276. Transport of 3-Hydroxy-Isovalerate, Mitochondrial (MAR11526)
   3-Hydroxyisovaleric Acid [mitochondria] → 3-Hydroxyisovaleric Acid [cytosol]
   Evidence: PMID 4684367, 7116632 Closed in the default model.

3277. Transport of 3-Hydroxy-Isovalerate, Extracellular (MAR11527)
   3-Hydroxyisovaleric Acid [cytosol] → 3-Hydroxyisovaleric Acid [extracellular]
   Evidence: PMID 4684367, 7116632 Closed in the default model.

3278. Transport of 3-Hydroxy-Adipate, Peroxisomal (MAR11531)
   3-Hydroxy-Adipate [peroxisome] → 3-Hydroxy-Adipate [cytosol]
   Evidence: PMID 2739576 Closed in the default model.

3279. Transport of 3-Hydroxy-Adipate, Extracellular (MAR11532)
   3-Hydroxy-Adipate [cytosol] → 3-Hydroxy-Adipate [extracellular]
   Evidence: PMID 2739576 Closed in the default model.

3280. Transportof 3-Hydroxy-Sebacic Acid, Peroxisomal (MAR11536)
   3-Hydroxy-Sebacic Acid [peroxisome] → 3-Hydroxy-Sebacic Acid [cytosol]
   Evidence: PMID 8295400, 14708889, 1444166 Closed in the default model.

3281. Transport of 3-Hydroxy-Sebacic Acid, Extracellular (MAR11537), EC 2.3.1.1
   3-Hydroxy-Sebacic Acid [cytosol] → 3-Hydroxy-Sebacic Acid [extracellular]
   Evidence: PMID 8295400, 14708889, 1444166 Closed in the default model.

3282. Transport of 3-Hydoxy-Suberic Acid, Peroxisomal (MAR11541)
   3-Hydoxy-Suberic Acid [peroxisome] → 3-Hydoxy-Suberic Acid [cytosol]
   Evidence: PMID 2001377 Closed in the default model.

3283. Transport of 3-Hydoxy-Suberic Acid, Extracellular (MAR11542)
   3-Hydoxy-Suberic Acid [cytosol] → 3-Hydoxy-Suberic Acid [extracellular]
   Evidence: PMID 2001377 Closed in the default model.

3284. Transport of 5-Hydroxy-Hexanoate, Extracellular (MAR11546), EC 2.6.1.2
   5-Hydroxyhexanoic Acid [cytosol] → 5-Hydroxyhexanoic Acid [extracellular]
   Evidence: PMID 8371066 Closed in the default model.

3285. Transport of 7-Hydroxy-Octanoate, Extracellular (MAR11549)
   7-Hydroxy-Octanoate [cytosol] → 7-Hydroxy-Octanoate [extracellular]
   Evidence: PMID 8799296, 2094705 Closed in the default model.

3286. Transport of Ethylmalonic Acid (MAR11553)
   Ethylmalonic Acid [cytosol] → Ethylmalonic Acid [extracellular]
   Evidence: PMID 500826, 8283379, 22133302, 8725270 Closed in the default model.

3287. Transport of Hexanoyl-Glycine (MAR11556)
   Hexanoyl-Glycine [cytosol] → Hexanoyl-Glycine [extracellular]
   Evidence: PMID 500826, 8283379, 22133302, 8725270 Closed in the default model.

3288. Transport of Methyl-Succinate (MAR11560)
   Methyl-Succinate [cytosol] → Methyl-Succinate [extracellular]
   Evidence: PMID 8799296, 2094705 Closed in the default model.

3289. Transport of Suberyl-Glycine (MAR11563)
   Suberyl-Glycine [cytosol] → Suberyl-Glycine [extracellular]
   Evidence: PMID 2775902, 947635 Closed in the default model.

3290. Transport of 4-Hydroxy-Butyrate, Mitochondrial (MAR11566)
   4-Hydroxy-Butyrate [mitochondria] → 4-Hydroxy-Butyrate [cytosol]
   Evidence: PMID 9553943, 3126356

3291. Transport of 4-Hydroxy-Butyrate, Extracellular (MAR11567)
   4-Hydroxy-Butyrate [cytosol] → 4-Hydroxy-Butyrate [extracellular]
   Evidence: PMID 9553943, 3126356

3292. 1-Alkyl 2-Acylglycerol 3-Phosphocholine Transport (MAR11572), EC 3.6.3.44, 3.6.3.1
   1-alkyl-2-lysoglycerol-3-phosphocholine [cytosol] + ATP [cytosol] + H2O [cytosol] → 1-alkyl-2-lysoglycerol-3-phosphocholine [extracellular] + ADP [cytosol] + H+ [cytosol] + Pi [cytosol]
   Genes: ABCB4 or ATP8B1 or ATP8B2 or ABCA1 or ATP10A
   Evidence: PMID 9070263, 11355874, 25947375 Closed in the default model.

3293. Transport of 1-Alkyl 2-Acteylglycerol 3-Phosphocholine (MAR11582), EC 3.6.3.44, 3.6.3.1
   2-acetyl-1-alkyl-sn-glycero-3-phosphocholine [cytosol] + ATP [cytosol] + H2O [cytosol] → 2-acetyl-1-alkyl-sn-glycero-3-phosphocholine [extracellular] + ADP [cytosol] + H+ [cytosol] + Pi [cytosol]
   Genes: ABCB4 or ATP8B1 or ATP8B2 or ABCA1 or ATP10A
   Evidence: PMID 9070263, 11355874, 25947375 Closed in the default model.

3294. Transport of Sphingomyeline (MAR11629)
   SM pool [cytosol] → SM pool [extracellular] Closed in the default model.

3295. Extracellular Transport of Digalactosylceramidesulfate, Active Transport (MAR11648), EC 3.6.3.44
   ATP [cytosol] + digalactosylceramidesulfate [cytosol] + H2O [cytosol] → ADP [cytosol] + digalactosylceramidesulfate [extracellular] + H+ [cytosol] + Pi [cytosol]
   Genes: ABCB1 or ABCC1 Closed in the default model.

3296. Extracellular Transport of Sphingomyeline, Active Transport (MAR11695), EC 3.6.3.44
   ATP [cytosol] + H2O [cytosol] + SM pool [cytosol] → ADP [cytosol] + H+ [cytosol] + Pi [cytosol] + SM pool [extracellular]
   Genes: ABCB1 or ABCC1 Closed in the default model.

3297. Transport of 2-Hydroxy-Glutarate, Extracellular (MAR11733)
   2-Hydroxy-Glutarate [cytosol] → 2-Hydroxy-Glutarate [extracellular]
   Evidence: PMID 16573641 Closed in the default model.

3298. Transport of Glutarate, Extracellular (MAR11735)
   Glutarate [cytosol] → Glutarate [extracellular] Closed in the default model.

3299. Transport of 7Z, 10Z-Hexadecadienoic Acid into Cytosol (MAR11737)
   7Z,10Z-Hexadecadienoic Acid [mitochondria] + H+ [inner mitochondria] → H+ [mitochondria] + 7Z,10Z-Hexadecadienoic Acid [cytosol]
   Genes: UCP1
   Evidence: PMID 20388489, 18628202, 11446442, 10428973

3300. Transport of 7Z, 10Z-Hexadecadienoic Acid into Extracellular Space (MAR11738)
   ATP [cytosol] + H2O [cytosol] + 7Z,10Z-Hexadecadienoic Acid [cytosol] → ADP [cytosol] + H+ [cytosol] + Pi [cytosol] + 7Z,10Z-Hexadecadienoic Acid [extracellular]
   Evidence: PMID 24653705, 9831619, 5555776, 23104810

3301. Transport of 7, 10, 13-Hexadecatrienoic Acid into Cytosol (MAR11741)
   (Z,Z,Z)-7,10,13-Hexadecatrienoic Acid [mitochondria] + H+ [inner mitochondria] → H+ [mitochondria] + (Z,Z,Z)-7,10,13-Hexadecatrienoic Acid [cytosol]
   Genes: UCP1
   Evidence: PMID 20388489, 18628202, 11446442, 10428973

3302. Transport of 7, 10, 13-Hexadecatrienoic Acid into Extracellular Space (MAR11742)
   ATP [cytosol] + H2O [cytosol] + (Z,Z,Z)-7,10,13-Hexadecatrienoic Acid [cytosol] → ADP [cytosol] + H+ [cytosol] + Pi [cytosol] + (Z,Z,Z)-7,10,13-Hexadecatrienoic Acid [extracellular]
   Evidence: PMID 24653705, 9831619, 5555776, 23104810

3303. Transport of Trans-Delta-2-Heptadecanoic Acid, Mitochondrial (MAR11746)
   Trans-Delta-2-Heptadecanoic Acid [mitochondria] + H+ [inner mitochondria] → H+ [mitochondria] + Trans-Delta-2-Heptadecanoic Acid [cytosol]
   Genes: UCP1
   Evidence: PMID 20388489, 18628202, 11446442, 10428973

3304. Transport of Trans-Delta-2-Heptadecanoic Acid, Extracellular (MAR11747)
   ATP [cytosol] + H2O [cytosol] + Trans-Delta-2-Heptadecanoic Acid [cytosol] → ADP [cytosol] + H+ [cytosol] + Pi [cytosol] + Trans-Delta-2-Heptadecanoic Acid [extracellular]
   Evidence: PMID 24653705, 9831619, 5555776, 23104810

3305. Transport of Trans, Cis, Cis-2, 11, 14-Eicosatrienoic Acid (MAR11750)
   ATP [cytosol] + H2O [cytosol] + Trans,Cis,Cis-2,11,14-Eicosatrienoic Acid [cytosol] → ADP [cytosol] + H+ [cytosol] + Pi [cytosol] + Trans,Cis,Cis-2,11,14-Eicosatrienoic Acid [extracellular] Closed in the default model.

3306. Transport of 5, 8, 11, 14, 17-Eicosapentenoic Acid, Mitochondrial (MAR11753)
   5,8,11,14,17-Eicosapentenoic Acid [mitochondria] + H+ [inner mitochondria] → H+ [mitochondria] + 5,8,11,14,17-Eicosapentenoic Acid [cytosol]
   Genes: UCP1
   Evidence: PMID 20388489, 18628202, 11446442, 10428973

3307. Transport of 5, 8, 11, 14, 17-Eicosapentenoic Acid, Extracellular Space (MAR11754)
   ATP [cytosol] + H2O [cytosol] + 5,8,11,14,17-Eicosapentenoic Acid [cytosol] → ADP [cytosol] + H+ [cytosol] + Pi [cytosol] + 5,8,11,14,17-Eicosapentenoic Acid [extracellular]
   Evidence: PMID 24653705, 9831619, 5555776, 23104810

3308. Transport of Androst-4-Ene-3, 17-Dione, Extracellular (MAR11757)
   4-androstene-3,17-dione [cytosol] + ATP [cytosol] + H2O [cytosol] → ADP [cytosol] + H+ [cytosol] + Pi [cytosol] + 4-androstene-3,17-dione [extracellular]
   Genes: ABCB1
   Evidence: PMID 15290871

3309. Transport of 5Alpha-Androstane-3Alpha, 17Beta-Diol, Extracellular (MAR11761)
   5alpha-androstane-3alpha,17beta-diol [cytosol] + ATP [cytosol] + H2O [cytosol] → ADP [cytosol] + H+ [cytosol] + Pi [cytosol] + 5alpha-androstane-3alpha,17beta-diol [extracellular]
   Genes: ABCB1
   Evidence: PMID 15290871

3310. Transport of 2-Hydroxyestradiol-17Beta, Extracellular (MAR11762)
   2-hydroxyestradiol-17beta [cytosol] + ATP [cytosol] + H2O [cytosol] → ADP [cytosol] + H+ [cytosol] + Pi [cytosol] + 2-hydroxyestradiol-17beta [extracellular]
   Genes: ABCB1
   Evidence: PMID 15290871

3311. Transport of 2-Methoxyestrone, Extracellular (MAR11763)
   2-methoxyestrone [cytosol] + ATP [cytosol] + H2O [cytosol] → ADP [cytosol] + H+ [cytosol] + Pi [cytosol] + 2-methoxyestrone [extracellular]
   Genes: ABCB1
   Evidence: PMID 15290871

3312. Transport of 2-Methoxyestradiol-17Beta, Extracellular (MAR11764)
   2-methoxyestradiol-17beta [cytosol] + ATP [cytosol] + H2O [cytosol] → ADP [cytosol] + H+ [cytosol] + Pi [cytosol] + 2-methoxyestradiol-17beta [extracellular]
   Genes: ABCB1
   Evidence: PMID 15290871

3313. Transport of 21-Hydroxyallopregnanolone, Extracellular (MAR11765)
   21-hydroxyallopregnanolone [cytosol] + ATP [cytosol] + H2O [cytosol] → ADP [cytosol] + H+ [cytosol] + Pi [cytosol] + 21-hydroxyallopregnanolone [extracellular]
   Genes: ABCB1
   Evidence: PMID 15290871

3314. Transport of 11-Deoxycortisol, Extracellular (MAR11766)
   11-deoxycortisol [cytosol] + ATP [cytosol] + H2O [cytosol] → ADP [cytosol] + H+ [cytosol] + Pi [cytosol] + 11-deoxycortisol [extracellular]
   Genes: ABCB1
   Evidence: PMID 15290871

3315. Transport of 11-Deoxycorticosterone, Extracellular (MAR11767)
   11-deoxycorticosterone [cytosol] + ATP [cytosol] + H2O [cytosol] → ADP [cytosol] + H+ [cytosol] + Pi [cytosol] + 11-deoxycorticosterone [extracellular]
   Genes: ABCB1
   Evidence: PMID 15290871

3316. Transport of Pregnenolone, Extracellular (MAR11768)
   ATP [cytosol] + H2O [cytosol] + pregnenolone [cytosol] → ADP [cytosol] + H+ [cytosol] + Pi [cytosol] + pregnenolone [extracellular]
   Genes: ABCB1
   Evidence: PMID 15290871

3317. Transport of Allopregnanolone, Extracellular (MAR11769)
   allopregnanolone [cytosol] + ATP [cytosol] + H2O [cytosol] → ADP [cytosol] + H+ [cytosol] + Pi [cytosol] + allopregnanolone [extracellular]
   Genes: ABCB1
   Evidence: PMID 15290871

3318. Transport of 17Alpha-Hydroxyprogesterone, Extracellular (MAR11770)
   17alpha-hydroxyprogesterone [cytosol] + ATP [cytosol] + H2O [cytosol] → ADP [cytosol] + H+ [cytosol] + Pi [cytosol] + 17alpha-hydroxyprogesterone [extracellular]
   Genes: ABCB1
   Evidence: PMID 15290871

3319. Transport of 17Alpha-Hydroxypregnenolone, Extracellular (MAR11771)
   17alpha-hydroxypregnenolone [cytosol] + ATP [cytosol] + H2O [cytosol] → ADP [cytosol] + H+ [cytosol] + Pi [cytosol] + 17alpha-hydroxypregnenolone [extracellular]
   Genes: ABCB1
   Evidence: PMID 15290871

3320. Transport of 5Alpha-Pregnane-3, 20-Dione, Extracellular (MAR11772)
   5alpha-pregnane-3,20-dione [cytosol] + ATP [cytosol] + H2O [cytosol] → ADP [cytosol] + H+ [cytosol] + Pi [cytosol] + 5alpha-pregnane-3,20-dione [extracellular]
   Genes: ABCB1
   Evidence: PMID 15290871

3321. Transport of Pregnenolone Sulfate, Extracellular (MAR11773)
   ATP [cytosol] + H2O [cytosol] + pregnenolone sulfate [cytosol] → ADP [cytosol] + H+ [cytosol] + Pi [cytosol] + pregnenolone sulfate [extracellular]
   Genes: ABCB1
   Evidence: PMID 15290871

3322. Transport of 17Alpha-Hydroxypregnenolone Sulfate, Extracellular (MAR11774)
   17alpha-hydroxypregnenolone sulfate [cytosol] + ATP [cytosol] + H2O [cytosol] → ADP [cytosol] + H+ [cytosol] + Pi [cytosol] + 17alpha-hydroxypregnenolone sulfate [extracellular]
   Genes: ABCB1
   Evidence: PMID 15290871

3323. Transport (ATP-Dependent) into Extracellular Space (MAR11778), EC 3.6.3.44
   4-hydroxy-2-nonenal [cytosol] + ATP [cytosol] + H2O [cytosol] → ADP [cytosol] + H+ [cytosol] + Pi [cytosol] + 4-hydroxy-2-nonenal [extracellular]
   Genes: ABCC1
   Evidence: PMID 17121932

3324. Transport by Glut-5 Transporter into Extracellular Space (MAR11779)
   D-glucarate [extracellular] → D-glucarate [cytosol]
   Genes: SLC2A5
   Evidence: PMID 23084044 Closed in the default model.

3325. 2-Hydroxyphenylacetate Proton Symport, Cytosol (MAR11780), EC 3.6.3.44
   2-hydroxyphenylacetate [cytosol] + H+ [cytosol] ⇌ H+ [extracellular] + 2-hydroxyphenylacetate [extracellular]
   Genes: SLC16A1
   Evidence: PMID 15686408

3326. N (8)-Acetylspermidinium Transport, Cytosol (MAR11781)
   N8-acetylspermidine [cytosol] ⇌ N8-acetylspermidine [extracellular]
   Genes: SLC22A1
   Evidence: PMID 23851697

3327. Facilitated Diffusion Through Uniport Oct2 into Extracellular Space (MAR11783)
   N-methylsalsolinol [cytosol] → N-methylsalsolinol [extracellular]
   Genes: SLC22A2
   Evidence: PMID 17460754 Closed in the default model.

3328. Facilitated Diffusion Through Uniport Oct2 into Extracellular Space (MAR11784), EC 3.6.3.44
   salsolinol [cytosol] ⇌ salsolinol [extracellular]
   Genes: SLC22A2
   Evidence: PMID 17460754

3329. Transport by Monocarboxylate Transporter-2 into Extracellular Space (MAR11785)
   H+ [extracellular] + 2-oxobutyrate [extracellular] ⇌ 2-oxobutyrate [cytosol] + H+ [cytosol]
   Genes: SLC16A7
   Evidence: PMID 9786900, 17502341

3330. MAR05348
   2-oxobutyrate [cytosol] + H+ [cytosol] → 2-oxobutyrate [mitochondria] + H+ [mitochondria]
   Genes: SLC16A8 or SLC16A6 or SLC16A7 or SLC16A3 or SLC16A1 or SLC16A4 or SLC16A5
   Evidence: PMID 12107270, 12739169, 12829793, 17245649, 18375207, 8476015, 8557697, 9786900 Closed in the default model.

3331. MAR05349
   2-oxobutyrate [mitochondria] + H+ [inner mitochondria] → 2-oxobutyrate [cytosol] + H+ [mitochondria]
   Genes: SLC16A8 or SLC16A6 or SLC16A7 or SLC16A3 or SLC16A1 or SLC16A4 or SLC16A5
   Evidence: PMID 17603022, 6240978, 7876265 Closed in the default model.

3332. Transport by ABCg2 into Extracellular Space (MAR11786), EC 3.6.3.44
   ATP [cytosol] + H2O [cytosol] + protoporphyrin [cytosol] → ADP [cytosol] + H+ [cytosol] + Pi [cytosol] + protoporphyrin [extracellular]
   Genes: ABCG2
   Evidence: PMID 20705604

3333. Tyraminium Proton Symport, Cytosol (MAR11788), EC 3.6.3.44
   H+ [cytosol] + tyramine [cytosol] ⇌ H+ [extracellular] + tyramine [extracellular]
   Genes: SLC29A4
   Evidence: PMID 16099839

3334. Tryptaminium Transport, Cytosol (MAR11789)
   H+ [cytosol] + tryptamine [cytosol] ⇌ H+ [extracellular] + tryptamine [extracellular]
   Genes: SLC29A4
   Evidence: PMID 16099839, 22396231

3335. Transport by Pmat Transporter into Extracellular Space (MAR11790), EC 3.6.3.44
   H+ [cytosol] + N-methylsalsolinol [cytosol] → H+ [extracellular] + N-methylsalsolinol [extracellular]
   Genes: SLC29A4
   Evidence: PMID 26376205 Closed in the default model.

3336. Transport in via Sodium Symport into Extracellular Space (MAR11791)
   Na+ [extracellular] + selenomethionine [extracellular] → Na+ [cytosol] + selenomethionine [cytosol]
   Genes: (CLTRN and SLC6A19) or (ACE2 and SLC6A19) or SLC38A1 or SLC38A2 or SLC22A5 or SLC6A14
   Evidence: PMID 2723818 Closed in the default model.

3337. Assumed Passive Diffusion into Extracellular Space (MAR11960)
   selenomethionine [extracellular] ⇌ selenomethionine [cytosol]

3338. Transport (ATP-Dependent) into Extracellular Space (MAR11793)
   5(S)-HEPE [cytosol] + ATP [cytosol] + H2O [cytosol] → ADP [cytosol] + H+ [cytosol] + Pi [cytosol] + 5(S)-HEPE [extracellular]
   Genes: ABCC1 or ABCC4
   Evidence: PMID 18353444, 23945567

3339. Transport (ATP-Dependent) into Extracellular Space (MAR11794), EC 3.6.3.44
   5,15-DiHETE [cytosol] + ATP [cytosol] + H2O [cytosol] → ADP [cytosol] + H+ [cytosol] + Pi [cytosol] + 5,15-DiHETE [extracellular]
   Genes: ABCC1 or ABCC4
   Evidence: PMID 18353444, 23945567

3340. Transport (ATP-Dependent) into Extracellular Space (MAR11795)
   15-deoxy-prostaglandin J2 [cytosol] + ATP [cytosol] + H2O [cytosol] → ADP [cytosol] + H+ [cytosol] + Pi [cytosol] + 15-deoxy-prostaglandin J2 [extracellular]
   Genes: ABCC1 or ABCC4
   Evidence: PMID 12835412, 18353444 Closed in the default model.

3341. Transport (ATP-Dependent) into Extracellular Space (MAR11796), EC 3.6.3.44
   11-dehydro-thromboxane B2 [cytosol] + ATP [cytosol] + H2O [cytosol] → ADP [cytosol] + H+ [cytosol] + Pi [cytosol] + 11-dehydro-thromboxane B2 [extracellular]
   Genes: ABCC1 or ABCC4
   Evidence: PMID 12835412, 18353444

3342. Transport by Ent1/Ent2 into Extracellular Space (MAR11801)
   quinonoid dihydrobiopterin [extracellular] ⇌ quinonoid dihydrobiopterin [cytosol]
   Genes: SLC29A1 or SLC29A2
   Evidence: PMID 20956085

3343. Export Mediated by ATP Binding Cassette (ABC) Transporters (MAR11802), EC 3.6.3.44
   ATP [cytosol] + H2O [cytosol] + sphingosine-1-phosphate [cytosol] → ADP [cytosol] + H+ [cytosol] + Pi [cytosol] + sphingosine-1-phosphate [extracellular]
   Genes: ABCC1 or ABCA1 Closed in the default model.

3344. Tyraminium Transport, Cytosol (MAR11806), EC 3.6.3.44
   tyramine [cytosol] → tyramine [extracellular]
   Genes: SLC22A2 or SLC22A3 or SLC22A1
   Evidence: PMID 16722235 Closed in the default model.

3345. Facilitated Diffusion Through Uniport Octs Transporters into Extracellular Space (MAR11807)
   1,3-diaminopropane [cytosol] ⇌ 1,3-diaminopropane [extracellular]
   Genes: SLC22A2 or SLC22A3 or SLC22A1
   Evidence: PMID 23458604, 21128598

3346. (3, 4-Dihydroxyphenyl)Acetate (Dopac) Transport, Cytosol (MAR11812)
   3,4-dihydroxyphenylacetate [cytosol] ⇌ 3,4-dihydroxyphenylacetate [extracellular]
   Genes: SLC22A8 or SLC22A6
   Evidence: PMID 14737013

3347. 3, 4-Dihydroxymandelate Transport, Cytosol (MAR11813)
   3,4-dihydroxymandelate [cytosol] ⇌ 3,4-dihydroxymandelate [extracellular]
   Genes: SLC22A8 or SLC22A6
   Evidence: PMID 14737013

3348. 5-Methoxytryptophol Transport, Cytosol (MAR11814)
   5-methoxytryptophol [cytosol] ⇌ 5-methoxytryptophol [extracellular]
   Genes: SLC22A8 or SLC22A6
   Evidence: PMID 14737013

3349. Transport of Isobutyrylglycine into Cytosol (MAR11816)
   isobutyrylglycine [mitochondria] → isobutyrylglycine [cytosol]
   Evidence: PMID 20836999 Closed in the default model.

3350. Transport of Isobutyrylglycine into Extracellular Space (MAR11817), EC 3.1.2.2
   isobutyrylglycine [cytosol] → isobutyrylglycine [extracellular]
   Evidence: PMID 20836999 Closed in the default model.

3351. Transport of N-Acetyl-L-Cysteine into Cytosol (MAR11819)
   N-acetyl-L-cysteine [mitochondria] ⇌ N-acetyl-L-cysteine [cytosol]

3352. Transport of N-Acetyl-L-Cysteine into Extracellular Space (MAR11820)
   N-acetyl-L-cysteine [cytosol] ⇌ N-acetyl-L-cysteine [extracellular]

3353. Transport of Trans-4-Coumarate, Mitochondrial (MAR11822)
   4-coumarate [mitochondria] → 4-coumarate [cytosol] Closed in the default model.

3354. Transport of 4-Hydroxybenzoate, Extracellular Space (MAR11824)
   4-hydroxybenzoate [cytosol] → 4-hydroxybenzoate [extracellular]

3355. Transport of Succinic Semialdehyde, Mitochondrial (MAR11825)
   succinate semialdehyde [mitochondria] → succinate semialdehyde [cytosol] Closed in the default model.

3356. Transport of Succinic Semialdehyde, Extracellular Space (MAR11826), EC 3.1.2.2
   succinate semialdehyde [cytosol] → succinate semialdehyde [extracellular] Closed in the default model.

3357. Transport of 15(R)-HEPE, Endoplasmatic Reticulum, Active Transport (MAR11828)
   15(R)-HEPE [endoplasmic reticulum] + ATP [endoplasmic reticulum] + H2O [endoplasmic reticulum] → 15(R)-HEPE [cytosol] + ADP [endoplasmic reticulum] + H+ [endoplasmic reticulum] + Pi [endoplasmic reticulum]
   Evidence: PMID 24653705, 9831619, 5555776, 23104810 Closed in the default model.

3358. Transport of 15(R)-HEPE, Extracellular Space, Active Transport (MAR11829), EC 3.1.2.2
   15(R)-HEPE [cytosol] + ATP [cytosol] + H2O [cytosol] → ADP [cytosol] + H+ [cytosol] + Pi [cytosol] + 15(R)-HEPE [extracellular]
   Evidence: PMID 24653705, 9831619, 5555776, 23104810

3359. Transport of Succinic Semialdehyde, Mitochondrial (MAR11831)
   ecgonine-methyl ester [endoplasmic reticulum] ⇌ ecgonine-methyl ester [cytosol]

3360. Transport of Succinic Semialdehyde, Extracellular Space (MAR11832)
   ecgonine-methyl ester [cytosol] ⇌ ecgonine-methyl ester [extracellular]

3361. Transport of 12 Hydroxy Arachidonic Acid, Endoplasmatic Reticulum, Active Transport (MAR11834)
   12-hydroxy-arachidonate [endoplasmic reticulum] + ATP [endoplasmic reticulum] + H2O [endoplasmic reticulum] → ADP [endoplasmic reticulum] + H+ [endoplasmic reticulum] + Pi [endoplasmic reticulum] + 12-hydroxy-arachidonate [cytosol]
   Evidence: PMID 9831619, 5555776, 23104810

3362. Transport of 12 Hydroxy Arachidonic Acid, Extracellular Space, Active Transport (MAR11835)
   ATP [cytosol] + H2O [cytosol] + 12-hydroxy-arachidonate [cytosol] → ADP [cytosol] + H+ [cytosol] + Pi [cytosol] + 12-hydroxy-arachidonate [extracellular]
   Evidence: PMID 9831619, 5555776, 23104810

3363. Transport of 18 Hydroxy Arachidonic Acid, Endoplasmatic Reticulum, Active Transport (MAR11837)
   18-hydroxy-arachidonate [endoplasmic reticulum] + ATP [endoplasmic reticulum] + H2O [endoplasmic reticulum] → ADP [endoplasmic reticulum] + H+ [endoplasmic reticulum] + Pi [endoplasmic reticulum] + 18-hydroxy-arachidonate [cytosol]
   Evidence: PMID 9831619, 5555776, 23104810

3364. Transport of 18 Hydroxy Arachidonic Acid, Extracellular Space, Active Transport (MAR11838)
   ATP [cytosol] + H2O [cytosol] + 18-hydroxy-arachidonate [cytosol] → ADP [cytosol] + H+ [cytosol] + Pi [cytosol] + 18-hydroxy-arachidonate [extracellular]
   Evidence: PMID 9831619, 5555776, 23104810

3365. Transport of Squalene, Endoplasmatic Reticulum, within Chylomicron (MAR11840)
   squalene [endoplasmic reticulum] → squalene [cytosol]
   Evidence: PMID 10998465 Closed in the default model.

3366. Transport of Squalene, Extracellular Space, within Chylomicron (MAR11841)
   squalene [cytosol] → squalene [extracellular]
   Evidence: PMID 10998465

3367. Transport of 5-Guanidino-2-Oxopentanoic Acid, Peroxisomal (MAR11845)
   5-guanidino-2-oxopentanoate [peroxisome] ⇌ 5-guanidino-2-oxopentanoate [cytosol]

3368. Transport of 5-Guanidino-2-Oxopentanoic Acid, Extracellular (MAR11846)
   5-guanidino-2-oxopentanoate [cytosol] ⇌ 5-guanidino-2-oxopentanoate [extracellular]

3369. Transport of 3Beta-Hydroxyandrost-5-En-17-One (MAR11849)
   ATP [cytosol] + dehydroepiandrosterone [cytosol] + H2O [cytosol] → ADP [cytosol] + H+ [cytosol] + Pi [cytosol] + dehydroepiandrosterone [extracellular]
   Evidence: PMID 15448171

3370. Transport of 16Alpha-Hydroxydehydroepiandrosterone, Endoplasmatic Reticulum (MAR11851)
   16alpha-hydroxydehydroepiandrosterone [endoplasmic reticulum] + ATP [cytosol] + H2O [cytosol] → ADP [cytosol] + H+ [cytosol] + Pi [cytosol] + 16alpha-hydroxydehydroepiandrosterone [cytosol]
   Evidence: PMID 15290871

3371. Transport of 16Alpha-Hydroxydehydroepiandrosterone, Extracellular (MAR11758)
   ATP [cytosol] + H2O [cytosol] + 16alpha-hydroxydehydroepiandrosterone [cytosol] → ADP [cytosol] + H+ [cytosol] + Pi [cytosol] + 16alpha-hydroxydehydroepiandrosterone [extracellular]
   Genes: ABCB1
   Evidence: PMID 15290871

3372. Transport of 5Alpha-Androstane-3, 17-Dione, Endoplasmatic Reticulum (MAR11854)
   5alpha-androstane-3,17-dione [endoplasmic reticulum] + ATP [cytosol] + H2O [cytosol] → 5alpha-androstane-3,17-dione [cytosol] + ADP [cytosol] + H+ [cytosol] + Pi [cytosol]
   Evidence: PMID 15290871 Closed in the default model.

3373. Transport of 5Alpha-Androstane-3, 17-Dione, Extracellular (MAR11760)
   5alpha-androstane-3,17-dione [cytosol] + ATP [cytosol] + H2O [cytosol] → ADP [cytosol] + H+ [cytosol] + Pi [cytosol] + 5alpha-androstane-3,17-dione [extracellular]
   Genes: ABCB1
   Evidence: PMID 15290871

3374. Transport of Estrone, Extracellular (MAR11857)
   ATP [cytosol] + estrone [cytosol] + H2O [cytosol] → ADP [cytosol] + H+ [cytosol] + Pi [cytosol] + estrone [extracellular]
   Evidence: PMID 15290871, 11105986

3375. Transport of 2-Hydroxyestrone, Extracellular (MAR11859)
   2-hydroxyestrone [cytosol] + ATP [cytosol] + H2O [cytosol] → ADP [cytosol] + H+ [cytosol] + Pi [cytosol] + 2-hydroxyestrone [extracellular]
   Evidence: PMID 15290871, 11105986

3376. Transport of Cholesterol-Ester-Palm, Endoplasmatic Reticulum, within Lipoproteins (MAR11872)
   cholesterol-ester-palm [endoplasmic reticulum] → cholesterol-ester-palm [cytosol]
   Evidence: PMID 10998465 Closed in the default model.

3377. Transport of Cholesterol-Ester-Palm, Extracellular Space, within Lipoproteins (MAR11873)
   cholesterol-ester-palm [cytosol] → cholesterol-ester-palm [extracellular]
   Evidence: PMID 10998465 Closed in the default model.

3378. Transport of (24S)-24-Hydroxycholesterol, Endoplasmatic Reticulum, within Lipoproteins (MAR11877)
   24-hydroxycholesterol [endoplasmic reticulum] → 24-hydroxycholesterol [cytosol]
   Evidence: PMID 10998465 Closed in the default model.

3379. Transport of (24S)-24-Hydroxycholesterol, Extracellular Space, within Lipoproteins (MAR11878)
   24-hydroxycholesterol [cytosol] → 24-hydroxycholesterol [extracellular]
   Evidence: PMID 10998465

3380. Transport of 25-Hydroxycholesterol, Endoplasmatic Reticulum, within Lipoproteins (MAR11882)
   25-hydroxycholesterol [endoplasmic reticulum] → 25-hydroxycholesterol [cytosol]
   Evidence: PMID 10998465

3381. Transport of 25-Hydroxycholesterol, Extracellular Space, within Lipoproteins (MAR11883)
   25-hydroxycholesterol [cytosol] → 25-hydroxycholesterol [extracellular]
   Evidence: PMID 10998465

3382. Transport of Desmosterol, Endoplasmatic Reticulum, within Lipoproteins (MAR11885)
   desmosterol [endoplasmic reticulum] → desmosterol [cytosol]
   Evidence: PMID 10998465 Closed in the default model.

3383. Transport of Desmosterol, Extracellular Space, within Lipoproteins (MAR11886)
   desmosterol [cytosol] → desmosterol [extracellular]
   Evidence: PMID 10998465

3384. Transport of 3-Iodo-L-Tyrosine (MAR11890)
   3-iodo-L-tyrosine [cytosol] + Na+ [extracellular] ⇌ Na+ [cytosol] + 3-iodo-L-tyrosine [extracellular]

3385. Transport of 3, 5-Diiodo-L-Tyrosine (MAR11892)
   3,5-diiodo-L-tyrosine [cytosol] + Na+ [extracellular] ⇌ Na+ [cytosol] + 3,5-diiodo-L-tyrosine [extracellular]